74426.49 (emmamglass/Bacterial_Pathogens_GENRE_Database): Glycolysis / Gluconeogenesis
Organism: Collinsella aerofaciens
26 reactions and 51 genes.
The model file names no subsystems; reactions are grouped by the subsystem or pathway that their identifiers have in BiGG, VMH, KEGG or MetaCyc, so a group may be only a fragment of its pathway.
The model names genes by KEGG entries, such as synp:Syn7502_02178. These are probably homologs, not this organism's own genes.

1. Aldose 1-epimerase, EC 5.1.3.3
   D-Glucose <-> beta-D-Glucose  (cytosol)
   Genes: synp:Syn7502_02178 or caer:CSV91_06225 or bvo:Pan97_34940

2. Glucokinase, EC 2.7.1.1, 2.7.1.2
   ATP + beta-D-Glucose <-> ADP + H+ + beta-D-Glucose 6-phosphate  (cytosol)
   Genes: miu:ABE85_02535 or caer:CSV91_00855 or pkt:AT984_10380 or myl:C3E77_01360 or caer:CSV91_06435 or mass:CR152_13790

3. Salicin 6-phosphate glucohydrolase, EC 3.2.1.86
   Salicin-6P + H2O <-> Saligenin + beta-D-Glucose 6-phosphate  (cytosol)
   Genes: caer:CSV91_08375 or caer:CSV91_06455 or caer:CSV91_09515 or caer:CSV91_07815 or caer:CSV91_08230 or caer:CSV91_07785

4. Arbutin 6-phosphate glucohydrolase, EC 3.2.1.86
   Arbutin-6P + H2O <-> Quinol + beta-D-Glucose 6-phosphate  (cytosol)
   Genes: caer:CSV91_08375 or caer:CSV91_06455 or caer:CSV91_09515 or caer:CSV91_07815 or caer:CSV91_08230 or caer:CSV91_07785

5. Glucose-6-Phosphate Isomerase, EC 5.1.3.15, 5.3.1.9
   D-glucose-6-phosphate <-> beta-D-Glucose 6-phosphate  (cytosol)
   Genes: caer:CSV91_01180 or bcw:Q7M_741

6. Glucose-6-Phosphate Isomerase, EC 5.3.1.9
   beta-D-Glucose 6-phosphate <-> D-fructose-6-phosphate  (cytosol)
   Genes: caer:CSV91_01180 or bcw:Q7M_741

7. ATP:alpha-D-glucose 6-phosphotransferase, EC 2.7.1.1, 2.7.1.2
   ALPHA-D-GLUCOSE + ATP <-> 6-O-phosphonato-alpha-D-glucopyranose + ADP + H+  (cytosol)
   Genes: miu:ABE85_02535 or caer:CSV91_00855 or pkt:AT984_10380 or myl:C3E77_01360 or caer:CSV91_06435 or mass:CR152_13790

8. Protein-N(pai)-phosphohistidine:sugar N(pai)-phosphotransferase, EC 2.7.1.69
   Protein N-pros-phosphohistidine + ALPHA-D-GLUCOSE <-> Protein histidine + 6-O-phosphonato-alpha-D-glucopyranose  (cytosol)
   Genes: caer:CSV91_05390 or cgo:Corgl_1424 or caer:CSV91_04545 or apv:Apar_0904 or caer:CSV91_04555

9. Protein-N(pai)-phosphohistidine:sugar N(pai)-phosphotransferase, EC 2.7.1.69
   Salicin + Protein N-pros-phosphohistidine <-> Salicin-6P + Protein histidine  (cytosol)
   Genes: caer:CSV91_05390 or pdis:D8B20_18870 or cgo:Corgl_1424 or cdy:F3K33_03860 or cbei:LF65_00757 or apv:Apar_0904 or caer:CSV91_04555

10. Protein-N(pai)-phosphohistidine:sugar N(pai)-phosphotransferase, EC 2.7.1.69
   Ursin + Protein N-pros-phosphohistidine <-> Arbutin-6P + Protein histidine  (cytosol)
   Genes: caer:CSV91_05390 or pdis:D8B20_18870 or cgo:Corgl_1424 or cdy:F3K33_03860 or cbei:LF65_00757 or apv:Apar_0904 or caer:CSV91_04555

11. RXN-6182, EC 5.3.1.9
   6-O-phosphonato-alpha-D-glucopyranose <-> 6-O-phosphonato-beta-D-fructofuranose  (cytosol)
   Genes: caer:CSV91_01180 or bcw:Q7M_741

12. 6-phosphofructokinase, EC 2.7.1.11
   6-O-phosphonato-beta-D-fructofuranose + ATP <-> 1,6-di-O-phosphonato-beta-D-fructofuranose + ADP + H+  (cytosol)
   Genes: caer:CSV91_02580 or caer:CSV91_02575 or caer:CSV91_05915

13. 1,6-Diphosphofructose aldolase, EC 4.1.2.13
   1,6-di-O-phosphonato-beta-D-fructofuranose <-> Glycerone-phosphate + Glyceraldehyde3-phosphate  (cytosol)
   Genes: caer:CSV91_00720

14. Triosephosphate Isomerase, EC 5.3.1.1
   Glyceraldehyde3-phosphate <-> Glycerone-phosphate  (cytosol)
   Genes: caer:CSV91_00885

15. 3-phosphoglyceraldehyde dehydrogenase, EC 1.2.1.12, 1.2.1.59
   NAD + Phosphate + Glyceraldehyde3-phosphate <-> NADH + H+ + 1,3-Bisphospho-D-glycerate  (cytosol)
   Genes: caer:CSV91_00875

16. 3-PGK, EC 2.7.2.3
   3-Phosphoglycerate + ATP <-> 1,3-Bisphospho-D-glycerate + ADP  (cytosol)
   Genes: olo:ADJ70_12180 or dsd:GD606_04755

17. D-fructose 1,6-diphosphatase, EC 3.1.3.11
   H2O + 1,6-di-O-phosphonato-beta-D-fructofuranose <-> Phosphate + 6-O-phosphonato-beta-D-fructofuranose  (cytosol)
   Genes: caer:CSV91_04305

18. Phosphoglucomutase, EC 5.4.2.2, 5.4.2.5
   Glucose-1-phosphate <-> D-glucose-6-phosphate  (cytosol)
   Genes: glo:Glov_1605 or caer:CSV91_07455 or scou:SCORR_v1c07590

19. ALCOHOL-DEHYDROG-RXN, EC 1.1.1.1, 1.1.1.71
   Ethanol + NAD <-> NADH + H+ + Acetaldehyde  (cytosol)
   Genes: caer:CSV91_03400 or sbu:SpiBuddy_2716 or ttm:Tthe_0864 or caer:CSV91_00485

20. Aldehyde Dehydrogenase, Putative (Aldh), EC 1.2.1.3, 1.2.1.5
   H2O + NAD + Acetaldehyde <-> NADH + Acetate + 2 H+  (cytosol)
   Genes: caer:CSV91_00490

21. (S)-Lactate:NAD+ oxidoreductase, EC 1.1.1.27
   L-Lactate + NAD <-> NADH + Pyruvate + H+  (cytosol)
   Genes: caer:CSV91_01260 or caer:CSV91_08855

22. pyruvate synthase, EC 1.2.7.-, 1.2.7.1
   CoA + Pyruvate + 2 Oxidizedferredoxin <-> CO2 + Acetyl-CoA + H+ + 2 Reducedferredoxin  (cytosol)
   Genes: caer:CSV91_08645

23. ATP:pyruvate 2-O-phosphotransferase, EC 2.7.1.40
   ADP + Phosphoenolpyruvate + H+ <-> ATP + Pyruvate  (cytosol)
   Genes: caer:CSV91_09025

24. 2-Phospho-D-glycerate 2,3-phosphomutase, EC 5.4.2.1, 5.4.2.11, 5.4.2.12
   3-Phosphoglycerate <-> 2-Phospho-D-glycerate  (cytosol)
   Genes: ssah:HSISS4_00897 or caer:CSV91_00890 or strs:SSAL8618_05235

25. 14-3-2-protein, EC 4.2.1.11
   2-Phospho-D-glycerate <-> H2O + Phosphoenolpyruvate  (cytosol)
   Genes: caer:CSV91_06590

26. ATP:oxaloacetate carboxy-lyase (transphosphorylating), EC 4.1.1.49
   ATP + Oxaloacetate <-> ADP + CO2 + Phosphoenolpyruvate  (cytosol)
   Genes: caer:CSV91_04045